AGORA2 Enterococcus faecalis HEF39: Glycine, serine, alanine, and threonine metabolism
Organism: Enterococcus faecalis HEF39
11 reactions and 9 genes.

- L-aspartate + ATP -> 4-Phospho-L-aspartate + ADP in the cytosol. aspartate kinase, irreversible, encoded by 1157368.3.330.peg.
- L-Aspartate 4-semialdehyde + NADP+ + phosphate <-> 4-Phospho-L-aspartate + H+ + NADPH in the cytosol. aspartate-semialdehyde dehydrogenase (EC 1.2.1.11), encoded by 1157368.3.1141_2.peg.
- S-Aminomethyldihydrolipoylprotein + 5,6,7,8-Tetrahydrofolate -> Dihydrolipolprotein + 5,10-Methylenetetrahydrofolate + Ammonium in the cytosol. glycine cleavage complex (EC 2.1.2.10), encoded by unknown gene and SC5_RS14355.
- Dihydrolipolprotein + NAD+ -> H+ + Lipoylprotein + NADH in the cytosol. glycine-cleavage complex (EC 1.8.1.4), encoded by (unknown gene and SC5_RS14355) or (SC5_RS14355 and unknown genes.
- L-serine + 5,6,7,8-Tetrahydrofolate <-> Glycine + H2O + 5,10-Methylenetetrahydrofolate in the cytosol. Glycine Hydroxymethyltransferase, Reversible (EC 2.1.2.1), encoded by 1157368.3.2145.peg.
- L-homoserine + NAD+ <-> L-Aspartate 4-semialdehyde + H+ + NADH in the cytosol. homoserine dehydrogenase (NADH) (EC 1.1.1.3), encoded by 1157368.3.2060.peg.
- L-homoserine + NADP+ <-> L-Aspartate 4-semialdehyde + H+ + NADPH in the cytosol. homoserine dehydrogenase (NADPH) (EC 1.1.1.3), encoded by 1157368.3.2060.peg.
- ATP + L-homoserine -> ADP + H+ + O-phosphonato-L-homoserine(2-) in the cytosol. homoserine kinase (EC 2.7.1.39), encoded by 1157368.3.2058_6.peg.
- H2O + O-phosphonato-L-homoserine(2-) -> phosphate + L-threonine in the cytosol. Threonine Synthase (EC 4.2.3.1), encoded by 1157368.3.2059.peg.
- 3-Phospho-D-glycerate + NAD+ <-> 3-phosphonatooxypyruvate(3-) + H+ + NADH in the cytosol. 3-Phospho-D-glycerateNAD+ 2-oxidoreductase (EC 1.1.1.95), encoded by 1157368.3.2672.peg.
- Pyruvate + L-serine <-> L-alanine + 3-hydroxypyruvate in the cytosol. serine-pyruvate aminotransferase (EC 2.6.1.51), encoded by SC5_RS16450 and SC5_RS16450.

Genes: 1157368.3.1141_2.peg, 1157368.3.330.peg, SC5_RS14355, 1157368.3.2145.peg, 1157368.3.2060.peg, 1157368.3.2058_6.peg, 1157368.3.2672.peg, SC5_RS16450, 1157368.3.2059.peg